A KEGG organism pathway
Organism: Corynebacterium liangguodongii (Prokaryotes > Bacteria > Actinomycetota > Corynebacterium)
Genes are placed on KEGG's reference pathway by orthology. The organism may not use every step.

Reaction sequence 1
(1) beta-D-Glucose 6-phosphate => D-Glucono-1,5-lactone 6-phosphate. beta-D-Glucose 6-phosphate + NADP+ <=> D-Glucono-1,5-lactone 6-phosphate + NADPH + H+ (R02736, EC 1.1.1.363, 1.1.1.49). Catalysed by glucose-6-phosphate 1-dehydrogenase: C3E79_05810. Alternatively: beta-D-Glucose 6-phosphate + NAD+ <=> D-Glucono-1,5-lactone 6-phosphate + NADH + H+ (R10907, EC 1.1.1.363). Catalysed by glucose-6-phosphate 1-dehydrogenase: C3E79_05810.
(2) D-Glucono-1,5-lactone 6-phosphate => 6-Phospho-D-gluconate. D-Glucono-1,5-lactone 6-phosphate + H2O <=> 6-Phospho-D-gluconate (R02035, EC 3.1.1.31). Catalysed by 6-phosphogluconolactonase: pgl (C3E79_05820).
(3) 6-Phospho-D-gluconate => D-Ribulose 5-phosphate. 6-Phospho-D-gluconate + NADP+ <=> D-Ribulose 5-phosphate + CO2 + NADPH + H+ (R01528, EC 1.1.1.44). Catalysed by 6-phosphogluconate dehydrogenase: C3E79_05415. Alternatively: 6-Phospho-D-gluconate + NAD+ <=> D-Ribulose 5-phosphate + CO2 + NADH + H+ (R10221, EC 1.1.1.343). Catalysed by 6-phosphogluconate dehydrogenase: C3E79_05415.
(4) D-Ribulose 5-phosphate <=> D-Xylulose 5-phosphate (R01529, EC 5.1.3.1). Catalysed by ribulose-phosphate 3-epimerase: rpe (C3E79_05890).
(5) From the product of step 3: D-Ribulose 5-phosphate <=> D-Ribose 5-phosphate. D-Ribose 5-phosphate <=> D-Ribulose 5-phosphate (R01056, EC 5.3.1.6). Catalysed by ribose 5-phosphate isomerase B: C3E79_08635.
(6) D-Ribose 5-phosphate + D-Xylulose 5-phosphate <=> Sedoheptulose 7-phosphate + D-Glyceraldehyde 3-phosphate. Sedoheptulose 7-phosphate + D-Glyceraldehyde 3-phosphate <=> D-Ribose 5-phosphate + D-Xylulose 5-phosphate (R01641, EC 2.2.1.1). Catalysed by transketolase: C3E79_05800.
(7) Sedoheptulose 7-phosphate + D-Glyceraldehyde 3-phosphate <=> D-Erythrose 4-phosphate + D-Fructose 6-phosphate (R08575, EC 2.2.1.2). Catalysed by transaldolase: tal (C3E79_05805).
(8) D-Erythrose 4-phosphate + D-Xylulose 5-phosphate <=> D-Fructose 6-phosphate + D-Glyceraldehyde 3-phosphate. D-Fructose 6-phosphate + D-Glyceraldehyde 3-phosphate <=> D-Erythrose 4-phosphate + D-Xylulose 5-phosphate (R01067, EC 2.2.1.1). Catalysed by transketolase: C3E79_05800.
(9) D-Fructose 6-phosphate <=> alpha-D-Glucose 6-phosphate. alpha-D-Glucose 6-phosphate <=> D-Fructose 6-phosphate (R13199, EC 5.3.1.9). Catalysed by glucose-6-phosphate isomerase: C3E79_03425.
(10) alpha-D-Glucose 6-phosphate <=> beta-D-Glucose 6-phosphate (R02739, EC 5.3.1.9). Catalysed by glucose-6-phosphate isomerase: C3E79_03425.

Reaction sequence 2
(1) alpha-D-Glucose => alpha-D-Glucose 6-phosphate. ATP + alpha-D-Glucose <=> ADP + alpha-D-Glucose 6-phosphate (R01786, EC 2.7.1.2). Catalysed by glucokinase: C3E79_01425, C3E79_07645. Alternatively: Polyphosphate + alpha-D-Glucose <=> Polyphosphate + alpha-D-Glucose 6-phosphate (R02189, EC 2.7.1.63). Catalysed by polyphosphate glucokinase: C3E79_06390.
(2) alpha-D-Glucose 6-phosphate <=> D-Fructose 6-phosphate. Reaction R13199 (C3E79_03425), as in step 9 of reaction sequence 1.
(3) D-Fructose 6-phosphate => D-Fructose 1,6-bisphosphate. ATP + D-Fructose 6-phosphate <=> ADP + D-Fructose 1,6-bisphosphate (R00756, EC 2.7.1.11). Catalysed by ATP-dependent phosphofructokinase / diphosphate-dependent phosphofructokinase: C3E79_04675.
(4) D-Fructose 1,6-bisphosphate <=> Glycerone phosphate + D-Glyceraldehyde 3-phosphate (R01068, EC 4.1.2.13). Catalysed by fructose-bisphosphate aldolase, class II: C3E79_01405, C3E79_09705.
(5) Glycerone phosphate <=> D-Glyceraldehyde 3-phosphate. D-Glyceraldehyde 3-phosphate <=> Glycerone phosphate (R01015, EC 5.3.1.1). Catalysed by triosephosphate isomerase (TIM): C3E79_05830.
(6) D-Glyceraldehyde 3-phosphate <=> 3-Phospho-D-glyceroyl phosphate. D-Glyceraldehyde 3-phosphate + Orthophosphate + NAD+ <=> 3-Phospho-D-glyceroyl phosphate + NADH + H+ (R01061, EC 1.2.1.12). Catalysed by glyceraldehyde 3-phosphate dehydrogenase (phosphorylating): C3E79_03685, gap (C3E79_05840).
(7) 3-Phospho-D-glyceroyl phosphate <=> 3-Phospho-D-glycerate. ATP + 3-Phospho-D-glycerate <=> ADP + 3-Phospho-D-glyceroyl phosphate (R01512, EC 2.7.2.3). Catalysed by phosphoglycerate kinase: pgk (C3E79_05835).
(8) 3-Phospho-D-glycerate <=> 2-Phospho-D-glycerate. 2-Phospho-D-glycerate <=> 3-Phospho-D-glycerate (R01518, EC 5.4.2.11). Catalysed by 2,3-bisphosphoglycerate-dependent phosphoglycerate mutase: gpmA (C3E79_01240).
(9) 2-Phospho-D-glycerate <=> Phosphoenolpyruvate. 2-Phospho-D-glycerate <=> Phosphoenolpyruvate + H2O (R00658, EC 4.2.1.11). Catalysed by enolase 1/2/3: C3E79_08065.
(10) Phosphoenolpyruvate => Pyruvate. ATP + Pyruvate <=> ADP + Phosphoenolpyruvate (R00200, EC 2.7.1.40). Catalysed by pyruvate kinase: pyk (C3E79_07275).

Reaction sequence 3 (genes listed for only part of it)
(1) Oxaloacetate + Propanoyl-CoA <=> 2-Methylcitrate. 2-Methylcitrate + CoA <=> Propanoyl-CoA + Oxaloacetate + H2O (R00931, EC 2.3.3.5). Catalysed by 2-methylcitrate synthase: C3E79_02505.
(2) 2-Methylcitrate => 2-Methyl-trans-aconitate. Reaction R11263. No gene is listed for this step.
(3) 2-Methyl-trans-aconitate => (Z)-But-2-ene-1,2,3-tricarboxylate. Reaction R11264. No gene is listed for this step.
Alternative to steps 2-3: 2-Methylcitrate => (Z)-But-2-ene-1,2,3-tricarboxylate. 2-Methylcitrate <=> (Z)-But-2-ene-1,2,3-tricarboxylate + H2O (R04424, EC 4.2.1.79). Catalysed by 2-methylcitrate dehydratase: C3E79_02495.
(4) (Z)-But-2-ene-1,2,3-tricarboxylate <=> (2S,3R)-3-Hydroxybutane-1,2,3-tricarboxylate. (2S,3R)-3-Hydroxybutane-1,2,3-tricarboxylate <=> (Z)-But-2-ene-1,2,3-tricarboxylate + H2O (R04425, EC 4.2.1.99). Catalysed by aconitate hydratase A / 2-methylisocitrate dehydratase: acnA (C3E79_05690).
(5) (2S,3R)-3-Hydroxybutane-1,2,3-tricarboxylate <=> Succinate. (2S,3R)-3-Hydroxybutane-1,2,3-tricarboxylate <=> Pyruvate + Succinate (R00409, EC 4.1.3.30). Catalysed by isocitrate/methylisocitrate lyase: C3E79_10870; methylisocitrate lyase: prpB (C3E79_02500).
(6) Succinate <=> Fumarate. Quinone + Succinate <=> Hydroquinone + Fumarate (R02164, EC 1.3.5.1). Catalysed by succinate dehydrogenase flavoprotein subunit: C3E79_01165; succinate dehydrogenase iron-sulfur subunit: C3E79_01170; succinate dehydrogenase cytochrome b subunit: C3E79_01160.
(7) Fumarate <=> (S)-Malate. (S)-Malate <=> Fumarate + H2O (R01082, EC 4.2.1.2). Catalysed by fumarate hydratase, class II: aspA (C3E79_03920).
(8) (S)-Malate => Oxaloacetate. (S)-Malate + NAD+ <=> Oxaloacetate + NADH + H+ (R00342, EC 1.1.1.37). Catalysed by malate dehydrogenase: C3E79_08535. Alternatively: (S)-Malate + Quinone <=> Oxaloacetate + Hydroquinone (R00361, EC 1.1.5.4). Catalysed by malate dehydrogenase (quinone): mqo (C3E79_06880).

Reaction sequence 4
(1) Acetyl-CoA + Oxaloacetate <=> Citrate. Citrate + CoA <=> Acetyl-CoA + H2O + Oxaloacetate (R00351, EC 2.3.3.1, 2.3.3.5). Catalysed by citrate synthase: C3E79_03260; 2-methylcitrate synthase: C3E79_02505.
(2) Citrate => cis-Aconitate. Citrate <=> cis-Aconitate + H2O (R01325, EC 4.2.1.3). Catalysed by aconitate hydratase: acnA.
(3) cis-Aconitate => Isocitrate. Isocitrate <=> cis-Aconitate + H2O (R01900, EC 4.2.1.3). Catalysed by aconitate hydratase: acnA.
(4) Isocitrate => Glyoxylate. Isocitrate <=> Succinate + Glyoxylate (R00479, EC 4.1.3.1). Catalysed by isocitrate/methylisocitrate lyase: C3E79_10870.
(5) Acetyl-CoA + Glyoxylate <=> (S)-Malate. (S)-Malate + CoA <=> Acetyl-CoA + H2O + Glyoxylate (R00472, EC 2.3.3.9). Catalysed by malate synthase: C3E79_10865.
(6) (S)-Malate <=> Oxaloacetate. Reaction R00342 (C3E79_08535), as in step 8 of reaction sequence 3.

Reaction sequence 5
(1) Glycine + Lipoylprotein <=> [Protein]-S8-aminomethyldihydrolipoyllysine + CO2 (R03425, EC 1.4.4.2). Catalysed by glycine cleavage system P protein (glycine dehydrogenase): gcvP (C3E79_07735).
(2) [Protein]-S8-aminomethyldihydrolipoyllysine + Tetrahydrofolate <=> Dihydrolipoylprotein + 5,10-Methylenetetrahydrofolate + Ammonia (R04125, EC 2.1.2.10). Catalysed by glycine cleavage system T protein (aminomethyltransferase): gcvT (C3E79_07740).
(3) Dihydrolipoylprotein => Lipoylprotein. Dihydrolipoylprotein + NAD+ <=> Lipoylprotein + NADH + H+ (R03815, EC 1.8.1.4). Catalysed by dihydrolipoyl dehydrogenase: lpdA (C3E79_01145).
(4) From the substrate of step 2: Glycine + Tetrahydrofolate => Ammonia + 5,10-Methylenetetrahydrofolate. Glycine + Tetrahydrofolate + NAD+ <=> 5,10-Methylenetetrahydrofolate + Ammonia + CO2 + NADH + H+ (R01221, EC 1.4.1.27). Catalysed by glycine cleavage system P protein (glycine dehydrogenase): gcvP; dihydrolipoyl dehydrogenase: lpdA; glycine cleavage system T protein (aminomethyltransferase): gcvT; glycine cleavage system H protein: gcvH (C3E79_07745).

Reaction sequence 6
(1) 3-Phospho-D-glycerate => 3-Phosphonooxypyruvate. 3-Phospho-D-glycerate + NAD+ <=> 3-Phosphonooxypyruvate + NADH + H+ (R01513, EC 1.1.1.95). Catalysed by D-3-phosphoglycerate dehydrogenase / 2-oxoglutarate reductase: C3E79_04765.
(2) 3-Phosphonooxypyruvate => O-Phospho-L-serine. O-Phospho-L-serine + 2-Oxoglutarate <=> 3-Phosphonooxypyruvate + L-Glutamate (R04173, EC 2.6.1.52). Catalysed by phosphoserine aminotransferase: serC (C3E79_03255).
(3) O-Phospho-L-serine => L-Serine. O-Phospho-L-serine + H2O <=> L-Serine + Orthophosphate (R00582, EC 3.1.3.3). Catalysed by phosphoserine phosphatase: serB (C3E79_08895).

Reaction sequence 7
(1) Oxaloacetate + Acetyl-CoA <=> Citrate. Reaction R00351 (C3E79_03260, C3E79_02505), as in step 1 of reaction sequence 4.
(2) Citrate => Isocitrate. Reaction R01325 (acnA), as in step 2 of reaction sequence 4. Then: Reaction R01900 (acnA), as in step 3 of reaction sequence 4. Alternatively: Citrate <=> Isocitrate (R01324, EC 4.2.1.3). Catalysed by aconitate hydratase: acnA.
(3) Isocitrate => 2-Oxoglutarate. Isocitrate + NADP+ <=> Oxalosuccinate + NADPH + H+ (R01899, EC 1.1.1.42). Catalysed by isocitrate dehydrogenase: C3E79_02390. Then: Oxalosuccinate <=> 2-Oxoglutarate + CO2 (R00268, EC 1.1.1.42). Catalysed by isocitrate dehydrogenase: C3E79_02390. Alternatively: Isocitrate + NADP+ <=> 2-Oxoglutarate + CO2 + NADPH + H+ (R00267, EC 1.1.1.42). Catalysed by isocitrate dehydrogenase: C3E79_02390.

Reaction sequence 8
(1) L-Serine => O-Acetyl-L-serine. L-Serine + Acetyl-CoA <=> O-Acetyl-L-serine + CoA (R00586, EC 2.3.1.30). Catalysed by serine O-acetyltransferase: cysE (C3E79_09025).
(2) O-Acetyl-L-serine + Hydrogen sulfide => L-Cysteine. O-Acetyl-L-serine + Hydrogen sulfide <=> L-Cysteine + Acetate (R00897, EC 2.5.1.47). Catalysed by cysteine synthase: cysK (C3E79_09020).

Reaction sequence 9
(1) Acetyl-CoA <=> Acetyl phosphate. Acetyl-CoA + Orthophosphate <=> CoA + Acetyl phosphate (R00230, EC 2.3.1.8). Catalysed by phosphate acetyltransferase: C3E79_09650.
(2) Acetyl phosphate <=> Acetate. ATP + Acetate <=> ADP + Acetyl phosphate (R00315, EC 2.7.2.1). Catalysed by acetate kinase: C3E79_09645.

Reaction sequence 10 (genes listed for only part of it)
(1) CO2 + D-Ribulose 1,5-bisphosphate => 3-Phospho-D-glycerate. Reaction R00024. No gene is listed for this step.
(2) 3-Phospho-D-glycerate <=> 3-Phospho-D-glyceroyl phosphate. Reaction R01512 (pgk), as in step 7 of reaction sequence 2.
(3) 3-Phospho-D-glyceroyl phosphate <=> D-Glyceraldehyde 3-phosphate. Reaction R01061 (C3E79_03685, gap), as in step 6 of reaction sequence 2.
(4) D-Glyceraldehyde 3-phosphate <=> Glycerone phosphate. Reaction R01015 (C3E79_05830), as in step 5 of reaction sequence 2.
(5) D-Glyceraldehyde 3-phosphate + Glycerone phosphate <=> D-Fructose 1,6-bisphosphate. Reaction R01068 (C3E79_01405, C3E79_09705), as in step 4 of reaction sequence 2.
(6) D-Fructose 1,6-bisphosphate => D-Fructose 6-phosphate. D-Fructose 1,6-bisphosphate + H2O <=> D-Fructose 6-phosphate + Orthophosphate (R00762, EC 3.1.3.11). Catalysed by fructose-1,6-bisphosphatase II: glpX (C3E79_03925).
(7) D-Fructose 6-phosphate + D-Glyceraldehyde 3-phosphate <=> D-Erythrose 4-phosphate + D-Xylulose 5-phosphate. Reaction R01067 (C3E79_05800), as in step 8 of reaction sequence 1.
(8) D-Erythrose 4-phosphate + Glycerone phosphate => Sedoheptulose 1,7-bisphosphate. Sedoheptulose 1,7-bisphosphate <=> Glycerone phosphate + D-Erythrose 4-phosphate (R01829, EC 4.1.2.13). Catalysed by fructose-bisphosphate aldolase, class II: C3E79_01405, C3E79_09705.
(9) From the product of step 7: D-Erythrose 4-phosphate + D-Fructose 6-phosphate <=> Sedoheptulose 7-phosphate + D-Glyceraldehyde 3-phosphate. Reaction R08575 (tal), as in step 7 of reaction sequence 1.
(10) From the product of step 8: Sedoheptulose 1,7-bisphosphate => Sedoheptulose 7-phosphate. Reaction R01845. No gene is listed for this step.
(11) Sedoheptulose 7-phosphate + D-Glyceraldehyde 3-phosphate <=> D-Ribose 5-phosphate + D-Xylulose 5-phosphate. Reaction R01641 (C3E79_05800), as in step 6 of reaction sequence 1.
(12) D-Ribose 5-phosphate <=> D-Ribulose 5-phosphate. Reaction R01056 (C3E79_08635), as in step 5 of reaction sequence 1.
(13) From the product of step 11: D-Xylulose 5-phosphate <=> D-Ribulose 5-phosphate. Reaction R01529 (rpe), as in step 4 of reaction sequence 1.
(14) D-Ribulose 5-phosphate => D-Ribulose 1,5-bisphosphate. Reaction R01523. No gene is listed for this step.

Further reactions
Acetyl-CoA => Malonyl-CoA. ATP + Acetyl-CoA + HCO3- <=> ADP + Orthophosphate + Malonyl-CoA (R00742, EC 6.4.1.2). Catalysed by acetyl-CoA/propionyl-CoA/long-chain acyl-CoA carboxylase, biotin carboxylase, biotin carboxyl carrier protein: C3E79_02525, C3E79_03655.
Propanoyl-CoA => (S)-Methylmalonyl-CoA. ATP + Propanoyl-CoA + HCO3- <=> ADP + Orthophosphate + (S)-Methylmalonyl-CoA (R01859, EC 6.4.1.3). Catalysed by acetyl-CoA/propionyl-CoA/long-chain acyl-CoA carboxylase, biotin carboxylase, biotin carboxyl carrier protein: C3E79_02525, C3E79_03655; propionyl-CoA/long-chain acyl-CoA carboxylase carboxyl transferase subunit: C3E79_02560, C3E79_02630; acyl-CoA carboxylase epsilon subunit: C3E79_02555.
Crotonoyl-CoA <=> (S)-3-Hydroxybutanoyl-CoA. (S)-3-Hydroxybutanoyl-CoA <=> Crotonoyl-CoA + H2O (R03026, EC 4.2.1.150). Catalysed by short-chain-enoyl-CoA hydratase: C3E79_08090.
(S)-3-Hydroxybutanoyl-CoA <=> Acetoacetyl-CoA. (S)-3-Hydroxybutanoyl-CoA + NAD+ <=> Acetoacetyl-CoA + NADH + H+ (R01975, EC 1.1.1.35). Catalysed by 3-hydroxyacyl-CoA dehydrogenase: C3E79_08510.
Acetoacetyl-CoA <=> Acetyl-CoA. 2 Acetyl-CoA <=> CoA + Acetoacetyl-CoA (R00238, EC 2.3.1.9). Catalysed by acetyl-CoA C-acetyltransferase: C3E79_03735, C3E79_07770, C3E79_08515, C3E79_11020.
Pyruvate => Oxaloacetate. ATP + Pyruvate + HCO3- <=> ADP + Orthophosphate + Oxaloacetate (R00344, EC 6.4.1.1). Catalysed by pyruvate carboxylase: C3E79_02515.
Hydrogen peroxide => Oxygen. 2 Hydrogen peroxide <=> Oxygen + 2 H2O (R00009, EC 1.11.1.6). Catalysed by catalase: C3E79_00830.
Glycine => L-Serine. 5,10-Methylenetetrahydrofolate + Glycine + H2O <=> Tetrahydrofolate + L-Serine (R00945, EC 2.1.2.1). Catalysed by glycine hydroxymethyltransferase: C3E79_03900.
Acetate => Acetyl-CoA. ATP + Acetate + CoA <=> AMP + Diphosphate + Acetyl-CoA (R00235, EC 6.2.1.1). Catalysed by acetyl-CoA synthetase: C3E79_03750.
Formate + Tetrahydrofolate => 10-Formyltetrahydrofolate. Tetrahydrofolate + Formate + ATP <=> ADP + Orthophosphate + 10-Formyltetrahydrofolate (R00943, EC 6.3.4.3). Catalysed by formate--tetrahydrofolate ligase: C3E79_05580.
10-Formyltetrahydrofolate => 5,10-Methenyltetrahydrofolate. 5,10-Methenyltetrahydrofolate + H2O <=> 10-Formyltetrahydrofolate + H+ (R01655, EC 3.5.4.9). Catalysed by methylenetetrahydrofolate dehydrogenase (NADP+) / methenyltetrahydrofolate cyclohydrolase: C3E79_02295.
5,10-Methenyltetrahydrofolate => 5,10-Methylenetetrahydrofolate. 5,10-Methylenetetrahydrofolate + NADP+ <=> 5,10-Methenyltetrahydrofolate + NADPH (R01220, EC 1.5.1.5). Catalysed by methylenetetrahydrofolate dehydrogenase (NADP+) / methenyltetrahydrofolate cyclohydrolase: C3E79_02295.
5,10-Methylenetetrahydrofolate => 5-Methyltetrahydrofolate. 5-Methyltetrahydrofolate + NAD+ <=> 5,10-Methylenetetrahydrofolate + NADH + H+ (R07168, EC 1.5.1.54). Catalysed by methylenetetrahydrofolate reductase (NADH): C3E79_00170.
Propanoyl-CoA => Propenoyl-CoA. Propanoyl-CoA + Oxygen <=> Propenoyl-CoA + Hydrogen peroxide (R12356, EC 1.3.3.6). Catalysed by acyl-CoA oxidase: C3E79_07765.
3-Oxopropanoate => Acetyl-CoA. 3-Oxopropanoate + CoA + NAD+ <=> Acetyl-CoA + CO2 + NADH + H+ (R00705, EC 1.2.1.18, 1.2.1.27). Catalysed by malonate-semialdehyde dehydrogenase (acetylating) / methylmalonate-semialdehyde dehydrogenase: mmsA (C3E79_03770).
3-Oxopropanoate => Acetyl-CoA. 3-Oxopropanoate + CoA + NADP+ <=> Acetyl-CoA + CO2 + NADPH + H+ (R00706, EC 1.2.1.18). Catalysed by malonate-semialdehyde dehydrogenase (acetylating) / methylmalonate-semialdehyde dehydrogenase: mmsA.
D-Ribose 5-phosphate <=> 5-Phospho-alpha-D-ribose 1-diphosphate. ATP + D-Ribose 5-phosphate <=> AMP + 5-Phospho-alpha-D-ribose 1-diphosphate (R01049, EC 2.7.6.1). Catalysed by ribose-phosphate pyrophosphokinase: C3E79_03810.
Pyruvate => Acetyl-CoA. Pyruvate + CoA + NAD+ <=> Acetyl-CoA + CO2 + NADH + H+ (R00209, EC 1.2.1.104). Catalysed by pyruvate dehydrogenase E1 component: aceE (C3E79_07940); dihydrolipoyl dehydrogenase: lpdA; pyruvate dehydrogenase E2 component (dihydrolipoyllysine-residue acetyltransferase): C3E79_07730.
Butanoyl-CoA => Crotonoyl-CoA. Butanoyl-CoA + FAD <=> FADH2 + Crotonoyl-CoA (R01175, EC 1.3.3.6). Catalysed by acyl-CoA oxidase: C3E79_07765.
(S)-3-Hydroxybutanoyl-CoA <=> Acetoacetyl-CoA. (S)-3-Hydroxybutanoyl-CoA + NADP+ <=> Acetoacetyl-CoA + NADPH + H+ (R01976, EC 1.1.1.157). Catalysed by 3-hydroxybutyryl-CoA dehydrogenase: C3E79_08085.
2-Oxoglutarate => Succinyl-CoA. 2-Oxoglutarate + CoA + NAD+ <=> Succinyl-CoA + CO2 + NADH + H+ (R08549, EC 1.2.1.105). Catalysed by dihydrolipoyl dehydrogenase: lpdA; multifunctional 2-oxoglutarate metabolism enzyme: kgd (C3E79_04305).
alpha-D-Glucose 6-phosphate <=> beta-D-Fructose 6-phosphate (R02740, EC 5.3.1.9). Catalysed by glucose-6-phosphate isomerase: C3E79_03425.
L-Serine => Ammonia + Pyruvate. L-Serine <=> Pyruvate + Ammonia (R00220, EC 4.3.1.17, 4.3.1.19). Catalysed by L-serine dehydratase: C3E79_06145; threonine dehydratase: C3E79_07425.
Formamide => Formate + Ammonia. Formamide + H2O <=> Formate + Ammonia (R00524, EC 3.5.1.49). Catalysed by formamidase: C3E79_08055.

Name of this pathway: Carbon metabolism - Corynebacterium liangguodongii
KEGG pathway clia01200
Class: Pathway map

Modules complete in this genome
Serine biosynthesis, glycerate-3P => serine (M00020)
Cysteine biosynthesis, serine => cysteine (M00021)
Citrate cycle, first carbon oxidation, oxaloacetate => 2-oxoglutarate (M00010)
Glyoxylate cycle (M00012)
Glycolysis, core module involving three-carbon compounds (M00002)
Pentose phosphate pathway (Pentose phosphate cycle) (M00004)
PRPP biosynthesis, ribose-5P => PRPP (M00005)
Pentose phosphate pathway, oxidative phase, glucose-6P => ribulose-5P (M00006)
Glycolysis (Embden-Meyerhof pathway), glucose => pyruvate (M00001)
Pentose phosphate pathway, non-oxidative phase, fructose-6P => ribose-5P (M00007)
Glycine cleavage system (M00621)
Phosphate acetyltransferase-acetate kinase pathway, acetyl-CoA => acetate (M00579)
Pyruvate oxidation, pyruvate => acetyl-CoA (M00307)
Methylcitrate cycle (M00982)
